A KEGG organism pathway
Organism: Enterococcus faecalis OG1RF (Prokaryotes > Bacteria > Bacilli > Enterococcus)
Projected from a reference pathway through KEGG orthologs, so not all of it need apply to this organism.

Reaction sequence 1 (genes listed for only part of it):
(1) Ammonia => L-Glutamine. ATP + L-Glutamate + Ammonia <=> ADP + Orthophosphate + L-Glutamine (R00253, EC 6.3.1.2). Catalysed by glutamine synthetase: glnA (OG1RF_11701).
(2) L-Glutamine => Carbamoyl phosphate. 2 ATP + L-Glutamine + HCO3- + H2O <=> 2 ADP + Orthophosphate + L-Glutamate + Carbamoyl phosphate (R00575, EC 6.3.5.5). Catalysed by carbamoyl-phosphate synthase large subunit: carB (OG1RF_11427); carbamoyl-phosphate synthase small subunit: carA (OG1RF_11428).
(3) Carbamoyl phosphate => L-Citrulline. Carbamoyl phosphate + L-Ornithine <=> Orthophosphate + L-Citrulline (R01398, EC 2.1.3.3). Catalysed by ornithine carbamoyltransferase: arcB (OG1RF_10100).
(4) L-Citrulline => N-(L-Arginino)succinate. Reaction R01954. No gene is listed for this step.
(5) N-(L-Arginino)succinate => L-Arginine. Reaction R01086. No gene is listed for this step.
(6) L-Arginine => CO2 + Ammonia. Reaction R13308. No gene is listed for this step.

Further reactions:
- Ammonia <=> Carbamoyl phosphate. ATP + Ammonia + HCO3- <=> ADP + Carbamoyl phosphate + H2O (R00150, EC 2.7.2.2). Catalysed by carbamate kinase: arcC (OG1RF_10101), arcC2 (OG1RF_10274), arcC-3 (OG1RF_10472), arcC3 (OG1RF_11956).
- L-Glutamate <=> Ammonia. L-Glutamate + NADP+ + H2O <=> 2-Oxoglutarate + Ammonia + NADPH + H+ (R00248, EC 1.4.1.4). Catalysed by glutamate dehydrogenase (NADP+): gdhA (OG1RF_11203).
- L-Arginine <=> L-Citrulline. L-Arginine + H2O <=> L-Citrulline + Ammonia (R00552, EC 3.5.3.6). Catalysed by arginine deiminase: arcA (OG1RF_10099).
- L-Glutamine => Ammonia. L-Glutamine + H2O <=> L-Glutamate + Ammonia (R00256, EC 3.5.1.2, 6.3.5.5). Catalysed by carbamoyl-phosphate synthase large subunit: carB; carbamoyl-phosphate synthase small subunit: carA; phosphoribosylformylglycinamidine synthase subunit PurQ / glutaminase: purL2 (OG1RF_11495).
- 2-Oxoglutarate => L-Glutamate. L-Alanine + 2-Oxoglutarate <=> Pyruvate + L-Glutamate (R00258, EC 2.6.1.2). Catalysed by alanine-synthesizing transaminase: aspC (OG1RF_11085).

The pathway described above: Arginine biosynthesis - Enterococcus faecalis OG1RF
KEGG pathway efi00220
Class: Metabolism > Amino acid metabolism
